Valine, leucine and isoleucine biosynthesis in Francisella tularensis subsp. holarctica
Subsystem of 119857.297 (emmamglass/Bacterial_Pathogens_GENRE_Database), a genome-scale metabolic model of Francisella tularensis subsp. holarctica. It holds 10 reactions and 7 genes.
The model file names no subsystems; reactions are grouped by the subsystem or pathway that their identifiers have in BiGG, VMH, KEGG or MetaCyc, so a group may be only a fragment of its pathway.
Gene identifiers with a prefix, such as ftw:FTW_1090, appear to be sequence matches in KEGG and can belong to other species.

- 2,3-Dihydroxy-3-methylvalerate -> H2O + 3MOP in the cytosol. Dihydroxy-Acid Dehydratase (EC 4.2.1.9), encoded by ftw:FTW_1090.
- Pyruvate + H+ + 2-Oxobutyrate <-> CO2 + 2-Aceto-2-hydroxybutanoate in the cytosol. Acetolactate Synthase (EC 2.2.1.6), encoded by ftv:CH67_1250 or ftn:FTN_1042 or ftu:FTT_0642.
- 2-Aceto-2-hydroxybutanoate <-> (R)-3-Hydroxy-3-methyl-2-oxopentanoate in the cytosol. (S)-2-Aceto-2-hydroxybutanoate:NADP+ oxidoreductase (isomerizing) (EC 1.1.1.86, 5.4.99.3), encoded by ftl:FTL_0916.
- NADP + 2,3-Dihydroxy-3-methylvalerate <-> NADPH + H+ + (R)-3-Hydroxy-3-methyl-2-oxopentanoate in the cytosol. (R)-2,3-Dihydroxy-3-methylpentanoate:NADP+ oxidoreductase (EC 1.1.1.86), encoded by ftl:FTL_0916.
- 2 Pyruvate + H+ -> CO2 + (2S)-2-hydroxy-2-methyl-3-oxobutanoate in the cytosol. (S)-2-acetolactate pyruvate-lyase (carboxylating) (EC 2.2.1.6, 4.1.3.18), encoded by ftv:CH67_1250 or ftn:FTN_1042 or ftu:FTT_0642.
- NADPH + H+ + (2S)-2-hydroxy-2-methyl-3-oxobutanoate <-> NADP + (2R)-2,3-dihydroxy-3-methylbutanoate in the cytosol. (R)-2,3-Dihydroxy-3-methylbutanoate:NADP+ oxidoreductase (isomerizing) (EC 1.1.1.86), encoded by ftl:FTL_0916.
- (2R)-2,3-dihydroxy-3-methylbutanoate -> H2O + 3-Methyl-2-oxobutanoate in the cytosol. (R)-2,3-Dihydroxy-3-methylbutanoate hydro-lyase (EC 4.2.1.9), encoded by ftw:FTW_1090.
- H2O + Acetyl-CoA + 3-Methyl-2-oxobutanoate -> 2-Isopropylmalate + CoA + H+ in the cytosol. 2-Isopropylmalate Synthase (EC 2.3.3.13, 4.1.3.12), encoded by ftl:FTL_0130 or ftl:FTL_0129.
- (2S)-2-hydroxy-2-methyl-3-oxobutanoate <-> 2-Oxo-3-hydroxyisovalerate in the cytosol. (S)-2-Acetolactate methylmutase (EC 1.1.1.86, 5.4.99.3), encoded by ftl:FTL_0916.
- NADP + 2,3-Dihydroxy-isovalerate <-> NADPH + H+ + 2-Oxo-3-hydroxyisovalerate in the cytosol. (R)-2,3-Dihydroxy-3-methylbutanoate:NADP+ oxidoreductase (EC 1.1.1.86), encoded by ftl:FTL_0916.

Genes: ftl:FTL_0130, ftl:FTL_0129, ftw:FTW_1090, ftv:CH67_1250, ftn:FTN_1042, ftu:FTT_0642, ftl:FTL_0916